# Vancomycin resistance - Yersinia pseudotuberculosis ATCC 6904
KEGG pathway ypq01502
Organism: Yersinia pseudotuberculosis ATCC 6904 (Prokaryotes > Bacteria > Enterobacteria > Yersinia)
Projected from a reference pathway through KEGG orthologs, so not all of it need apply to this organism.
Class: Human Diseases > Drug resistance: antimicrobial

Genes
* ddlB (DJ40_1680): D-alanine--D-alanine ligase B [K01921; EC 6.3.2.4]
* alr (DJ40_2033): alanine racemase [K01775; EC 5.1.1.1]
* murF (DJ40_1686): UDP-N-acetylmuramoyl-tripeptide--D-alanyl-D-alanine ligase [K01929; EC 6.3.2.10]
* mraY (DJ40_1685): phospho-N-acetylmuramoyl-pentapeptide-transferase [K01000; EC 2.7.8.13]
* murG (DJ40_1682): undecaprenyldiphospho-muramoylpentapeptide beta-N-acetylglucosaminyltransferase [K02563; EC 2.4.1.227]
